docosahexaenoate biosynthesis III (6-desaturase, mammals) in Thalassiosira pseudonana
Subsystem of phaeogem Thalassiosira pseudonana, a genome-scale metabolic model of Thalassiosira pseudonana. It holds 8 reactions and 18 genes.

1. RXN-13444
   (3R,5Z,8Z,11Z,14Z,17Z)-3-hydroxydocosapentaenoyl-CoA -> (2E,7Z,10Z,13Z,16Z,19Z)-docosahexaenoyl-CoA + H2O  (cytosol)
   Genes: THAPS_6781

2. RXN-13445
   (2E,7Z,10Z,13Z,16Z,19Z)-docosahexaenoyl-CoA + a reduced two electron carrier -> (7Z,10Z,13Z,16Z,19Z)-docosapentaenoyl-CoA + an oxidized electron carrier  (cytosol)
   Genes: (THAPSDRAFT_33911) or (THAPSDRAFT_9867)

3. RXN-16130
   (3R,9Z,12Z,15Z,18Z,21Z)-3-hydroxytetracosapentaenoyl-CoA -> (2E,9Z,12Z,15Z,18Z,21Z)-tetracosahexaenoyl-CoA + H2O  (cytosol)
   Genes: THAPS_6781

4. RXN-16131
   (2E,9Z,12Z,15Z,18Z,21Z)-tetracosahexaenoyl-CoA + NADPH + H+ -> (9Z,12Z,15Z,18Z,21Z)-tetracosapentaenoyl-CoA + NADP+  (cytosol)
   Genes: (THAPSDRAFT_33911) or (THAPSDRAFT_9867)

5. RXN-16132
   (9Z,12Z,15Z,18Z,21Z)-tetracosapentaenoyl-CoA + dioxygen + 2 a ferrocytochrome b5 + 2 H+ -> (6Z,9Z,12Z,15Z,18Z,21Z)-tetracosahexaenoyl-CoA + 2 H2O + 2 a ferricytochrome b5  (cytosol)
   Genes: THAPSDRAFT_bd1216

6. acyl-coa oxidase (RXN-16134)
   (6Z,9Z,12Z,15Z,18Z,21Z)-tetracosahexaenoyl-CoA + dioxygen -> (2E,6Z,9Z,12Z,15Z,18Z,21Z)-tetracosaheptaenoyl-CoA + hydrogen peroxide  (cytosol)
   Genes: (THAPSDRAFT_263878) or (THAPSDRAFT_36742) or (THAPSDRAFT_269513)

7. RXN-16135
   (2E,6Z,9Z,12Z,15Z,18Z,21Z)-tetracosaheptaenoyl-CoA + H2O -> (3S,6Z,9Z,12Z,15Z,18Z,21Z)-3-hydroxytetracosahexaenoyl-CoA  (cytosol)
   Genes: (THAPSDRAFT_3627) or (THAPSDRAFT_26365) or (THAPSDRAFT_34511) or (THAPSDRAFT_268338) or (THAPSDRAFT_974) or (THAPS_269199) or (THAPSDRAFT_261905) or (THAPSDRAFT_32944) or (THAPSDRAFT_11182)

8. 3-ketoacyl-coa thiolase (RXN-16137)
   (6Z,9Z,12Z,15Z,18Z,21Z)-3-oxotetracosahexaenoyl-CoA + CoA -> (4Z,7Z,10Z,13Z,16Z,19Z)-docosahexaenoyl-CoA + acetyl-CoA  (cytosol)
   Genes: (THAPSDRAFT_3627) or (THAPSDRAFT_26365) or (THAPSDRAFT_34809) or (THAPSDRAFT_36742) or (THAPSDRAFT_28651)

Genes: THAPS_6781, THAPSDRAFT_33911, THAPSDRAFT_9867, THAPSDRAFT_bd1216, THAPSDRAFT_263878, THAPSDRAFT_36742, THAPSDRAFT_269513, THAPSDRAFT_3627, THAPSDRAFT_26365, THAPSDRAFT_34511, THAPSDRAFT_268338, THAPSDRAFT_974, THAPS_269199, THAPSDRAFT_261905, THAPSDRAFT_32944, THAPSDRAFT_11182, THAPSDRAFT_34809, THAPSDRAFT_28651